One subsystem of SRR9275227.asm1 (Gibbons-Lab/2021_microbiome_course_data), a genome-scale metabolic model of an organism or community that the file does not name: 18 reactions and 15 genes.
The model file names no subsystems; reactions are grouped by the subsystem or pathway that their identifiers have in BiGG, VMH, KEGG or MetaCyc, so a group may be only a fragment of its pathway.

- 4-(cytidine 5'-diphospho)-2-C-methyl-D-erythritol + ATP -> 2-phospho-4-(cytidine 5'-diphospho)-2-C-methyl-D-erythritol + ADP + H+ in the cytosol. 4-(cytidine 5'-diphospho)-2-C-methyl-D-erythritol kinase, encoded by k141_49_46.
- ATP + Dephospho-CoA -> ADP + CoA + H+ in the cytosol. Dephospho-CoA kinase, encoded by k141_38_35.
- ATP + GTP -> AMP + Guanosine 3'-diphosphate 5'-triphosphate + H+ in the cytosol. ATP:GTP 3'-diphosphotransferase (EC 2.7.6.5), encoded by k141_48_62 or k141_48_96.
- 4-Amino-5-hydroxymethyl-2-methylpyrimidine + ATP -> 4-Amino-2-methyl-5-phosphomethylpyrimidine + ADP + H+ in the cytosol. Hydroxymethylpyrimidine kinase (ATP), encoded by k141_2_144.
- ATP + H+ + Lipoate -> Lipoyl-AMP + Diphosphate in the cytosol. Lipoate-ATP adenylate transferase, encoded by k141_32_21.
- ATP + NAD+ -> ADP + NADP+ + H+ in the cytosol. NAD kinase, encoded by k141_38_84.
- ATP + Pyridoxal -> ADP + Pyridoxal 5'-phosphate + H+ in the cytosol. Pyridoxal kinase, encoded by k141_2_144.
- ATP + Riboflavin C17H20N4O6 -> ADP + FMN C17H19N4O9P + H+ in the cytosol. Riboflavin kinase, encoded by k141_72_99.
- ATP + FMN C17H19N4O9P + H+ -> FAD + Diphosphate in the cytosol. FMN adenylyltransferase, encoded by k141_72_99.
- Fe2+ + Staphyloferrin A <-> Iron bound extracellular staphyloferrin A in the extracellular space. Staphyloferrin A Mediated Iron Acquisition, encoded by k141_45_36.
- Fe2+ + Staphyloferrin B <-> Iron bound extracellular staphyloferrin B in the extracellular space. Staphyloferrin B Mediated Iron Acquisition, encoded by k141_45_36.
- Hydrogen peroxide + Reduced thioredoxin -> 2 H2O + Oxidized thioredoxin in the cytosol. Hydrogen peroxide reductase (thioredoxin) (EC 1.11.1.15, 1.11.1.16), encoded by k141_32_13 or k141_49_7 or (k141_32_13 and k141_49_7).
- ATP + L-Cysteine + 1-deoxy-D-xylulose 5-phosphate + L-Tyrosine -> 4-Hydroxy-benzyl alcohol + 4-Methyl-5-(2-phosphoethyl)-thiazole + L-Alanine + AMP + CO2 + H2O + Diphosphate + H+ in the cytosol. Thiazole phosphate synthesis, encoded by k141_48_124.
- GcvH N6-(lipoyl)lysine + Glycine + H+ -> CO2 + S-Aminomethyldihydrolipoylprotein (gcvH) in the cytosol. Glycine-cleavage complex, encoded by k141_32_17.
- S-Aminomethyldihydrolipoylprotein (gcvH) + 5,6,7,8-Tetrahydrofolate -> Dihydrolipolprotein (gcvH) + 5,10-Methylenetetrahydrofolate + Ammonium in the cytosol. Glycine cleavage complex, encoded by k141_32_17.
- Dihydrolipolprotein (gcvH) + NAD+ <-> GcvH N6-(lipoyl)lysine + H+ + NADH in the cytosol. Glycine-cleavage complex, encoded by k141_32_17 and k141_38_116.
- N-Lipoyl gcvh-L protein + NAD+ -> N-Lipoyl ADP-ribose gcvh-L protein + Nicotinamide in the cytosol. GcvH-L complex ADP ribosylation, no gene assigned.
- N-Lipoyl ADP-ribose gcvh-L protein + H2O -> ADPribose + N-Lipoyl gcvh-L protein + H+ in the cytosol. GcvH-L complex reverse ADP ribosylation, encoded by k141_37_10.

Genes: k141_49_46, k141_38_35, k141_72_99, k141_32_17, k141_38_116, k141_37_10, k141_48_62, k141_48_96, k141_2_144, k141_32_21, k141_38_84, k141_45_36, k141_32_13, k141_49_7, k141_48_124

Subsystem: Cofactor and Prosthetic Group Metabolism